Metabolic pathways - Manihot esculenta (cassava) (part 6 of 14)
KEGG pathway mesc01100
Organism: Manihot esculenta (cassava) (Eukaryotes > Plants > Eudicots > Spurge family)
The steps and any description are KEGG's general ones. This genome's genes are matched to them by orthology.

## C10-C20 isoprenoid biosynthesis, bacteria (module M00364, complete in this genome)
2) Geranyl diphosphate + Isopentenyl diphosphate <=> trans,trans-Farnesyl diphosphate. Geranyl diphosphate + Isopentenyl diphosphate <=> Diphosphate + trans,trans-Farnesyl diphosphate (R02003, EC 2.5.1.10). Catalysed by farnesyl diphosphate synthase: 110610597, 110620310, 110622015; geranylgeranyl diphosphate synthase, type II: 110601346, 110608575, 110610620, 110620911, 110626837, 110628499.
3) trans,trans-Farnesyl diphosphate + Isopentenyl diphosphate <=> Geranylgeranyl diphosphate. trans,trans-Farnesyl diphosphate + Isopentenyl diphosphate <=> Diphosphate + Geranylgeranyl diphosphate (R02061, EC 2.5.1.29). Catalysed by geranylgeranyl diphosphate synthase, type II: 110601346, 110608575, 110610620, 110620911, 110626837, 110628499.

## Inositol phosphate metabolism, Ins(1,3,4)P3 => phytate (module M00132, complete in this genome)
1) 1D-myo-Inositol 1,3,4-trisphosphate <=> 1D-myo-Inositol 1,3,4,6-tetrakisphosphate. ATP + 1D-myo-Inositol 1,3,4-trisphosphate <=> ADP + 1D-myo-Inositol 1,3,4,6-tetrakisphosphate (R03429, EC 2.7.1.159). Catalysed by inositol-1,3,4-trisphosphate 5/6-kinase / inositol-tetrakisphosphate 1-kinase: 110606551, 110615946, 110619522, 110620064; inositol-1,3,4-trisphosphate 5/6-kinase: 110613245.
2) 1D-myo-Inositol 1,3,4,6-tetrakisphosphate <=> 1D-myo-Inositol 1,3,4,5,6-pentakisphosphate. ATP + 1D-myo-Inositol 1,3,4,6-tetrakisphosphate <=> ADP + 1D-myo-Inositol 1,3,4,5,6-pentakisphosphate (R03478, EC 2.7.1.140). Catalysed by inositol-polyphosphate multikinase: 110616457, 110631399.
3) 1D-myo-Inositol 1,3,4,5,6-pentakisphosphate <=> Phytic acid. Phytic acid + ADP <=> 1D-myo-Inositol 1,3,4,5,6-pentakisphosphate + ATP (R05202, EC 2.7.1.158). Catalysed by inositol-pentakisphosphate 2-kinase: 110606531, 110615744.

## Flavonoid biosynthesis, naringenin => pelargonidin (module M00138, complete in this genome)
1) Naringenin <=> Dihydrokaempferol. Naringenin + 2-Oxoglutarate + Oxygen <=> Dihydrokaempferol + Succinate + CO2 (R02444, EC 1.14.11.9). Catalysed by naringenin 3-dioxygenase: 110609679.
2) Dihydrokaempferol <=> cis-3,4-Leucopelargonidin. cis-3,4-Leucopelargonidin + NADP+ <=> Dihydrokaempferol + NADPH + H+ (R03123, EC 1.1.1.219). Catalysed by bifunctional dihydroflavonol 4-reductase/flavanone 4-reductase: 110605890, 110615791, 110615792.
3) cis-3,4-Leucopelargonidin <=> Pelargonidin. cis-3,4-Leucopelargonidin + 2-Oxoglutarate + Oxygen <=> Pelargonidin + Succinate + CO2 + 2 H2O (R04276, EC 1.14.20.4). Catalysed by anthocyanidin synthase: 110628286.

## Proline biosynthesis, glutamate => proline (module M00015, complete in this genome)
1) L-Glutamate <=> L-Glutamyl 5-phosphate. ATP + L-Glutamate <=> ADP + L-Glutamyl 5-phosphate (R00239, EC 2.7.2.11). Catalysed by delta-1-pyrroline-5-carboxylate synthetase: 110619320, 110625066.
2) L-Glutamyl 5-phosphate <=> L-Glutamate 5-semialdehyde. L-Glutamate 5-semialdehyde + Orthophosphate + NADP+ <=> L-Glutamyl 5-phosphate + NADPH + H+ (R03313, EC 1.2.1.41). Catalysed by delta-1-pyrroline-5-carboxylate synthetase: 110619320, 110625066.
3) L-Glutamate 5-semialdehyde <=> (S)-1-Pyrroline-5-carboxylate. L-Glutamate 5-semialdehyde <=> (S)-1-Pyrroline-5-carboxylate + H2O (R03314). Non-enzymatic.
4) (S)-1-Pyrroline-5-carboxylate <=> L-Proline. Reaction R01251 (110622647), as in step 3 of module M00972.

## Acylglycerol degradation (module M00098, complete in this genome)
1) Triacylglycerol <=> 1,2-Diacyl-sn-glycerol. Triacylglycerol + H2O <=> 1,2-Diacyl-sn-glycerol + Fatty acid (R02250, EC 3.1.1.3). Catalysed by TAG lipase / steryl ester hydrolase / phospholipase A2 / LPA acyltransferase: 110621133, 110623018.
2) 1,2-Diacyl-sn-glycerol <=> 1-Acylglycerol. 1,2-Diacyl-sn-glycerol + H2O <=> 1-Acylglycerol + Fatty acid (R02687, EC 3.1.1.3). Catalysed by TAG lipase / steryl ester hydrolase / phospholipase A2 / LPA acyltransferase: 110621133, 110623018.
3) 1-Acylglycerol <=> Glycerol. 1-Acylglycerol + H2O <=> Glycerol + Fatty acid (R01351, EC 3.1.1.23). Catalysed by acylglycerol lipase: 110600332, 110605413, 110617755, 110621512.

## Betaine biosynthesis, choline => betaine (module M00555, complete in this genome)
1) Choline <=> Betaine aldehyde. Choline + Oxygen + 2 Reduced ferredoxin + 2 H+ <=> Betaine aldehyde + 2 H2O + 2 Oxidized ferredoxin (R07409, EC 1.14.15.7). Catalysed by choline monooxygenase: 110618115.
2) Betaine aldehyde <=> Betaine. Betaine aldehyde + NAD+ + H2O <=> Betaine + NADH + 2 H+ (R02565, EC 1.2.1.8). Catalysed by betaine-aldehyde dehydrogenase: 110617997; aldehyde dehydrogenase family 7 member A1: 110613709, 110626659, 110626662. Alternatively: Betaine aldehyde + NADP+ + H2O <=> Betaine + NADPH + 2 H+ (R02566, EC 1.2.1.8). Catalysed by betaine-aldehyde dehydrogenase: 110617997; aldehyde dehydrogenase family 7 member A1: 110613709, 110626659, 110626662.

## Assimilatory nitrate reduction, nitrate => ammonia (module M00531, complete in this genome)
1) Nitrate <=> Nitrite. Nitrite + NAD+ + H2O <=> Nitrate + NADH + H+ (R00794, EC 1.7.1.1, 1.7.1.2). Catalysed by nitrate reductase (NAD(P)H): 110608013, 110608420. Alternatively: Nitrite + NADP+ + H2O <=> Nitrate + NADPH + H+ (R00796, EC 1.7.1.2, 1.7.1.3). Catalysed by nitrate reductase (NAD(P)H): 110608013, 110608420.
2) Nitrite <=> Ammonia. Ammonia + 2 H2O + 6 Oxidized ferredoxin <=> Nitrite + 6 Reduced ferredoxin + 6 H+ (R00790, EC 1.7.7.1). Catalysed by ferredoxin-nitrite reductase: 110624907.

## Pectin degradation (module M00081, complete in this genome)
1) Pectin <=> Pectate. Pectin + n H2O <=> n Methanol + Pectate (R02362, EC 3.1.1.11). Catalysed by pectinesterase: 110599799, 110599801, 110601231, 110601796, 110602516, 110602823, 110603035, 110603059, 110603072, 110604202, 110604626, 110607103, 110608415, 110608424, 110608928, 110608930, 110609486, 110609494, 110609509, 110609517, 110609704, 110610586, 110610616, 110611067, 110611132, 110612775, 110612782, 110613334, 110613505, 110614498, 110615287, 110615288, 110616991, 110617812, 110617951, 110618273, 110618941, 110619206, 110619223, 110619559, 110619560, 110620705, 110620868, 110621568, 110621650, 110621799, 110623591, 110624735, 110624984, 110624986, 110624987, 110625178, 110625618, 110626918, 110627395, 110630683, 110631056, 122721671, 122721739, 122721740, 122721741, 122721742, 122721743, 122721938, 122722527, 122723047, 122723049, 122723086, 122723087, 122723774, 122723810, 122724066.
2) Pectate <=> Digalacturonate. Pectate + H2O <=> Digalacturonate + Pectate (R02360, EC 3.2.1.15). Catalysed by polygalacturonase: 110601493, 110604904, 110605622, 110610957, 110612661, 110612992, 110613895, 110614253, 110614534, 110614543, 110615169, 110615372, 110615373, 110616253, 110616343, 110616346, 110618420, 110618421, 110618724, 110618995, 110619169, 110619752, 110619762, 110621781, 110622452, 110625492, 110625554, 110629774, 110630006, 110630512, 110631211, 122724997.
3) Digalacturonate <=> D-Galacturonate. Digalacturonate + H2O <=> 2 D-Galacturonate (R07413, EC 3.2.1.67). Catalysed by galacturan 1,4-alpha-galacturonidase: 110601488, 110601489, 110605462, 110605465, 110607462, 110607746, 110607794, 110608409, 110608413, 110608437, 110608903, 110608950, 110610407, 110623231, 110623246, 110623259, 110623271, 110623279, 110623288, 110630542, 122721264, 122722200, 122722202, 122722204, 122722205, 122722206, 122722207, 122722208, 122722209, 122722210, 122722211, 122722212, 122722213, 122722214, 122722215, 122722216, 122722217, 122722218, 122722219, 122722349, 122722415, 122722423, 122722425, 122722426, 122722428, 122722429, 122722430, 122722436, 122722437, 122722439, 122723999, 122724000, 122724001, 122724983, 122724984, 122724985, 122724986, 122724987, 122724990, 122724991, 122724992, 122724993, 122724994.

## Phosphatidylethanolamine (PE) biosynthesis, ethanolamine => PE (module M00092, complete in this genome)
1) Ethanolamine <=> Ethanolamine phosphate. ATP + Ethanolamine <=> ADP + Ethanolamine phosphate (R01468, EC 2.7.1.82). Catalysed by ethanolamine kinase: 110618239; choline/ethanolamine kinase: 110604173, 110626545.
2) Ethanolamine phosphate <=> CDP-ethanolamine. CTP + Ethanolamine phosphate <=> Diphosphate + CDP-ethanolamine (R02038, EC 2.7.7.14). Catalysed by ethanolamine-phosphate cytidylyltransferase: 110602110, 110620374, 110623432.
3) CDP-ethanolamine <=> Phosphatidylethanolamine. CDP-ethanolamine + 1,2-Diacyl-sn-glycerol <=> CMP + Phosphatidylethanolamine (R02057, EC 2.7.8.1). Catalysed by ethanolaminephosphotransferase: 110600349, 110617803.

## Arginine biosynthesis, ornithine => arginine (module M00844, complete in this genome)
1) Carbamoyl phosphate + L-Ornithine <=> L-Citrulline. Carbamoyl phosphate + L-Ornithine <=> Orthophosphate + L-Citrulline (R01398, EC 2.1.3.3). Catalysed by ornithine carbamoyltransferase: 110614967.
2) L-Citrulline + L-Aspartate <=> N-(L-Arginino)succinate. ATP + L-Citrulline + L-Aspartate <=> AMP + Diphosphate + N-(L-Arginino)succinate (R01954, EC 6.3.4.5). Catalysed by argininosuccinate synthase: 110611853.
3) N-(L-Arginino)succinate <=> L-Arginine + Fumarate. N-(L-Arginino)succinate <=> Fumarate + L-Arginine (R01086, EC 4.3.2.1). Catalysed by argininosuccinate lyase: 110605871.

## UDP-Xyl/L-Ara biosynthesis, UDP-Glc => UDP-Xyl => UDP-L-Ala (module M00997, complete in this genome)
1) UDP-glucose <=> UDP-glucuronate. UDP-glucose + H2O + 2 NAD+ <=> UDP-glucuronate + 2 NADH + 2 H+ (R00286, EC 1.1.1.22). Catalysed by UDPglucose 6-dehydrogenase: 110608178, 110617018, 110630317, 110631202.
2) UDP-glucuronate <=> UDP-D-xylose. UDP-glucuronate <=> UDP-D-xylose + CO2 (R01384, EC 4.1.1.35). Catalysed by UDP-glucuronate decarboxylase: 110612622, 110613808, 110615722, 110620986, 110624450, 110626730; UDP-apiose/xylose synthase: 110614121, 110625749, 110626553.
3) UDP-D-xylose <=> UDP-L-arabinose. UDP-L-arabinose <=> UDP-D-xylose (R01473, EC 5.1.3.5). Catalysed by UDP-arabinose 4-epimerase: 110600359, 110616649.

## Sulfoquinovosyldiacylglycerol (SQDG) biosynthesis, glucose-1P => SQDG (module M01048, complete in this genome)
1) D-Glucose 1-phosphate <=> UDP-glucose. Reaction R00289 (110609274, 110617100, 110621198, 110606169, 110624904), as in step 1 of module M00854.
2) UDP-glucose <=> UDP-6-sulfoquinovose. UDP-glucose + Sulfite <=> UDP-6-sulfoquinovose + H2O (R05775, EC 3.13.1.1). Catalysed by UDP-sulfoquinovose synthase: 110610278.
3) UDP-6-sulfoquinovose + 1,2-Diacyl-sn-glycerol <=> Sulfoquinovosyldiacylglycerol. UDP-6-sulfoquinovose + 1,2-Diacyl-sn-glycerol <=> Sulfoquinovosyldiacylglycerol + UDP (R06867). Catalysed by sulfoquinovosyltransferase: 110621152, 110623487.

## UDP-L-Rha biosynthesis, UDP-Glc => UDP-L-Rha (module M01021, complete in this genome)
1) UDP-glucose <=> UDP-4-dehydro-6-deoxy-D-glucose. UDP-glucose <=> UDP-4-dehydro-6-deoxy-D-glucose + H2O (R00293, EC 4.2.1.76). Catalysed by UDP-glucose 4,6-dehydratase: 110602162, 110602884, 110611766.
2) UDP-4-dehydro-6-deoxy-D-glucose <=> UDP-4-keto-rhamnose (R08704, EC 1.1.1.-, 5.1.3.-). Catalysed by 3,5-epimerase/4-reductase: 110609673, 110628184.
3) UDP-4-keto-rhamnose <=> UDP-L-rhamnose. UDP-4-keto-rhamnose + NADPH + H+ <=> UDP-L-rhamnose + NADP+ (R08705, EC 1.1.1.-). Catalysed by 3,5-epimerase/4-reductase: 110609673, 110628184.

## UDP-GlcA biosynthesis, myo-inositol => GlcA => UDP-GlcA (module M00994, complete in this genome)
1) myo-Inositol <=> D-Glucuronate. myo-Inositol + Oxygen <=> D-Glucuronate + H2O (R01184, EC 1.13.99.1). Catalysed by inositol oxygenase: 110603432, 110613096, 110626259.
2) D-Glucuronate <=> D-Glucuronate 1-phosphate. ATP + D-Glucuronate <=> ADP + D-Glucuronate 1-phosphate (R01476, EC 2.7.1.43). Catalysed by glucuronokinase: 110600787.
3) D-Glucuronate 1-phosphate <=> UDP-glucuronate. UTP + D-Glucuronate 1-phosphate <=> Diphosphate + UDP-glucuronate (R01381, EC 2.7.7.64). Catalysed by UDP-sugar pyrophosphorylase: 110606169.

## Assimilatory sulfate reduction, plants, sulfate => H2S (module M00987, complete in this genome)
1) Sulfate <=> Adenylyl sulfate. ATP + Sulfate <=> Diphosphate + Adenylyl sulfate (R00529, EC 2.7.7.4). Catalysed by 3'-phosphoadenosine 5'-phosphosulfate synthase: 110601752, 110606664, 110614444.
2) Adenylyl sulfate <=> Sulfite. AMP + Sulfite + Glutathione disulfide <=> Adenylyl sulfate + 2 Glutathione (R05717, EC 1.8.4.9). Catalysed by adenylyl-sulfate reductase (glutathione): 110602822, 110605077.
3) Sulfite <=> Hydrogen sulfide. Hydrogen sulfide + 6 Oxidized ferredoxin + 3 H2O <=> Sulfite + 6 Reduced ferredoxin + 6 H+ (R00859, EC 1.8.7.1). Catalysed by sulfite reductase (ferredoxin): 110600159, 110617736.

## Cysteine biosynthesis, serine => cysteine (module M00021, complete in this genome)
1) L-Serine <=> O-Acetyl-L-serine. L-Serine + Acetyl-CoA <=> O-Acetyl-L-serine + CoA (R00586, EC 2.3.1.30). Catalysed by serine O-acetyltransferase: 110600839, 110605233, 110611917, 110612351.
2) O-Acetyl-L-serine + Hydrogen sulfide <=> L-Cysteine. O-Acetyl-L-serine + Hydrogen sulfide <=> L-Cysteine + Acetate (R00897, EC 2.5.1.47). Catalysed by cysteine synthase: 110601187, 110602566, 110620958, 110620959, 110621309, 110623001, 110623513, 110624564; L-3-cyanoalanine synthase/ cysteine synthase: 110615325, 110615780.

## Polyamine biosynthesis, arginine => ornithine => putrescine (module M00134, complete in this genome)
1) L-Arginine <=> L-Ornithine. L-Arginine + H2O <=> L-Ornithine + Urea (R00551, EC 3.5.3.1). Catalysed by arginase: 110614593, 122721611.
2) L-Ornithine <=> Putrescine. L-Ornithine <=> Putrescine + CO2 (R00670, EC 4.1.1.17). Catalysed by ornithine decarboxylase: 110606464, 110628974.

## Glutathione biosynthesis, glutamate => glutathione (module M00118, complete in this genome)
1) L-Glutamate <=> gamma-L-Glutamyl-L-cysteine. ATP + L-Glutamate + L-Cysteine <=> ADP + Orthophosphate + gamma-L-Glutamyl-L-cysteine (R00894, EC 6.3.2.2). Catalysed by glutamate---cysteine ligase: 110609607.
2) gamma-L-Glutamyl-L-cysteine <=> Glutathione. ATP + gamma-L-Glutamyl-L-cysteine + Glycine <=> ADP + Orthophosphate + Glutathione (R00497, EC 6.3.2.3). Catalysed by glutathione synthase: 110620972, 110622968.

## Sphingosine degradation (module M00100, complete in this genome)
1) Sphingosine <=> Sphingosine 1-phosphate. Sphingosine + ATP <=> Sphingosine 1-phosphate + ADP (R01926, EC 2.7.1.91). Catalysed by sphingosine kinase: 110604172.
2) Sphingosine 1-phosphate <=> Ethanolamine phosphate. Sphingosine 1-phosphate <=> Ethanolamine phosphate + Hexadecenal (R06516, EC 4.1.2.27). Catalysed by sphinganine-1-phosphate aldolase: 110628453.

## Flavanone biosynthesis, p-coumaroyl-CoA => liquiritigenin (module M00940, complete in this genome)
1) p-Coumaroyl-CoA <=> Isoliquiritigenin. p-Coumaroyl-CoA + 3 Malonyl-CoA + NADPH + H+ <=> Isoliquiritigenin + 4 CoA + 3 CO2 + NADP+ + H2O (R06568, EC 2.3.1.170). Catalysed by chalcone synthase: 110612286, 110612862, 110625592, 110625602, 110625882, 110625883, 110626048; chalcone reductase: 110629454, 110630080.
2) Isoliquiritigenin <=> Liquiritigenin (R06556, EC 5.5.1.6). Catalysed by chalcone isomerase: 110618709, 110619630.

## Plastoquinone biosynthesis, homogentisate + solanesyl-PP => plastoquinol (module M00933, complete in this genome)
1) Homogentisate + all-trans-Nonaprenyl diphosphate <=> 2-Methyl-6-solanyl-1,4-benzoquinol. Homogentisate + all-trans-Nonaprenyl diphosphate <=> 2-Methyl-6-solanyl-1,4-benzoquinol + Diphosphate + CO2 (R08782, EC 2.5.1.117). Catalysed by homogentisate solanesyltransferase: 110621278.
2) 2-Methyl-6-solanyl-1,4-benzoquinol <=> Plastoquinol-9. S-Adenosyl-L-methionine + 2-Methyl-6-solanyl-1,4-benzoquinol <=> S-Adenosyl-L-homocysteine + Plastoquinol-9 (R10709, EC 2.1.1.295). Catalysed by MPBQ/MSBQ methyltransferase: 110602226, 110611451, 110615165.

## UDP-L-Ara biosynthesis, L-Ala => UDP-L-Ala (module M00998, complete in this genome)
1) L-Arabinose <=> beta-L-Arabinose 1-phosphate. ATP + L-Arabinose <=> ADP + beta-L-Arabinose 1-phosphate (R01754, EC 2.7.1.46). Catalysed by L-arabinokinase: 110603661, 110610882.
2) beta-L-Arabinose 1-phosphate <=> UDP-L-arabinose. UTP + beta-L-Arabinose 1-phosphate <=> Diphosphate + UDP-L-arabinose (R03077, EC 2.7.7.64). Catalysed by UDP-sugar pyrophosphorylase: 110606169.

## GDP-L-Fuc biosynthesis, GDP-Man => GDP-L-Fuc (module M01016, complete in this genome)
1) GDP-mannose <=> GDP-4-dehydro-6-deoxy-D-mannose. GDP-mannose <=> GDP-4-dehydro-6-deoxy-D-mannose + H2O (R00888, EC 4.2.1.47). Catalysed by GDPmannose 4,6-dehydratase: 110601810, 110609213.
2) GDP-4-dehydro-6-deoxy-D-mannose <=> GDP-L-fucose. GDP-L-fucose + NADP+ <=> GDP-4-dehydro-6-deoxy-D-mannose + NADPH + H+ (R05692, EC 1.1.1.271). Catalysed by GDP-L-fucose synthase: 110614180.

## GDP-L-Fuc biosynthesis, L-Fuc => GDP-L-Fuc (module M01001, complete in this genome)
1) L-Fucose <=> L-Fucose 1-phosphate. ATP + L-Fucose <=> ADP + L-Fucose 1-phosphate (R03161, EC 2.7.1.52). Catalysed by fucokinase / fucose-1-phosphate guanylyltransferase: 110614294.
2) L-Fucose 1-phosphate <=> GDP-L-fucose. GTP + L-Fucose 1-phosphate <=> Diphosphate + GDP-L-fucose (R01951, EC 2.7.7.30). Catalysed by fucokinase / fucose-1-phosphate guanylyltransferase: 110614294.

## Cholesterol biosynthesis, FPP => cholesterol (module M00101, partly present)
1) trans,trans-Farnesyl diphosphate <=> Presqualene diphosphate. 2 trans,trans-Farnesyl diphosphate <=> Diphosphate + Presqualene diphosphate (R00702, EC 2.5.1.21). Catalysed by farnesyl-diphosphate farnesyltransferase: 110612813, 110626763.
2) Presqualene diphosphate <=> Squalene. Presqualene diphosphate + NADPH + H+ <=> Diphosphate + Squalene + NADP+ (R02872, EC 2.5.1.21). Catalysed by farnesyl-diphosphate farnesyltransferase: 110612813, 110626763.
3) Squalene <=> (S)-2,3-Epoxysqualene. Squalene + Oxygen + [Reduced NADPH---hemoprotein reductase] <=> (S)-2,3-Epoxysqualene + [Oxidized NADPH---hemoprotein reductase] + H2O (R02874, EC 1.14.14.17). Catalysed by squalene monooxygenase: 110606759, 110615992, 110618809, 110624242, 110624578, 110625166, 110627423, 110628978, 122724859, 122724879, 122724886, 122724887, 122724888.
4) (S)-2,3-Epoxysqualene <=> Lanosterol. Reaction R03199. No gene is listed for this step.
5) Lanosterol <=> 4,4-Dimethyl-5alpha-cholesta-8,14,24-trien-3beta-ol. Lanosterol + 3 [Reduced NADPH---hemoprotein reductase] + 3 Oxygen <=> 4,4-Dimethyl-5alpha-cholesta-8,14,24-trien-3beta-ol + Formate + 3 [Oxidized NADPH---hemoprotein reductase] + 4 H2O (R05640, EC 1.14.14.154). Catalysed by sterol 14alpha-demethylase: 110603980, 110621258.
6) 4,4-Dimethyl-5alpha-cholesta-8,14,24-trien-3beta-ol <=> 14-Demethyllanosterol. 14-Demethyllanosterol + NADP+ <=> 4,4-Dimethyl-5alpha-cholesta-8,14,24-trien-3beta-ol + NADPH + H+ (R05639, EC 1.3.1.70). Catalysed by Delta14-sterol reductase: 110621907.
7) 14-Demethyllanosterol <=> 4alpha-Methylzymosterol-4-carboxylate. Reaction R07509. No gene is listed for this step.
8) 4alpha-Methylzymosterol-4-carboxylate <=> 3-Keto-4-methylzymosterol. Reaction R07494. No gene is listed for this step.
9) 3-Keto-4-methylzymosterol <=> 4alpha-Methylzymosterol. Reaction R07495. No gene is listed for this step.
10) 4alpha-Methylzymosterol <=> 4alpha-Carboxy-5alpha-cholesta-8,24-dien-3beta-ol. Reaction R12403. No gene is listed for this step.
11) 4alpha-Carboxy-5alpha-cholesta-8,24-dien-3beta-ol <=> Zymosterone. Reaction R12404. No gene is listed for this step.
12) Zymosterone <=> Zymosterol. Reaction R12405. No gene is listed for this step.
13) Zymosterol <=> 5alpha-Cholest-8-en-3beta-ol. Zymosterol + NADPH + H+ <=> 5alpha-Cholest-8-en-3beta-ol + NADP+ (R07498, EC 1.3.1.72). Catalysed by Delta24-sterol reductase: 110611449.
14) 5alpha-Cholest-8-en-3beta-ol <=> Lathosterol. Lathosterol <=> 5alpha-Cholest-8-en-3beta-ol (R03353, EC 5.3.3.5). Catalysed by cholestenol Delta-isomerase: 110627430.
15) Lathosterol <=> 7-Dehydrocholesterol. Lathosterol + 2 Ferrocytochrome b5 + Oxygen + 2 H+ <=> 7-Dehydrocholesterol + 2 Ferricytochrome b5 + 2 H2O (R07215, EC 1.14.19.20). Catalysed by Delta7-sterol 5-desaturase: 110604160, 110613475.
16) 7-Dehydrocholesterol <=> Cholesterol. Cholesterol + NAD+ <=> 7-Dehydrocholesterol + NADH + H+ (R01451, EC 1.3.1.21). Catalysed by 7-dehydrocholesterol reductase: 110631355. Alternatively: Cholesterol + NADP+ <=> 7-Dehydrocholesterol + NADPH + H+ (R01456, EC 1.3.1.21). Catalysed by 7-dehydrocholesterol reductase: 110631355.

## GPI-anchor biosynthesis, core oligosaccharide (module M00065, partly present)
1) 1-Phosphatidyl-D-myo-inositol <=> (GlcNAc)1 (Ino-P)1. UDP-N-acetyl-D-glucosamine + 1-Phosphatidyl-D-myo-inositol <=> UDP + G00143 (R05916, EC 2.4.1.198). Catalysed by phosphatidylinositol N-acetylglucosaminyltransferase subunit A: 110613633; phosphatidylinositol N-acetylglucosaminyltransferase subunit H: 110611988; phosphatidylinositol N-acetylglucosaminyltransferase subunit C: 110604310; phosphatidylinositol N-acetylglucosaminyltransferase subunit Q: 110622916; phosphatidylinositol N-acetylglucosaminyltransferase subunit P: 110607595; dolichol phosphate-mannose biosynthesis regulatory protein: 110612951.
2) (GlcNAc)1 (Ino-P)1 <=> (GlcN)1 (Ino-P)1. G00143 + H2O <=> G00144 + Acetate (R05917, EC 3.5.1.89). Catalysed by N-acetylglucosaminylphosphatidylinositol deacetylase: 110621439.
3) (GlcN)1 (Ino-P)1 <=> (GlcN)1 (Ino(acyl)-P)1. G00144 + Palmitoyl-CoA <=> G00145 + CoA (R05918, EC 2.3.-.-). Catalysed by glucosaminylphosphatidylinositol acyltransferase: 110605312.
4) (GlcN)1 (Ino(acyl)-P)1 <=> (GlcN)1 (Ino(acyl)-P)1 (Man)1. Dolichyl phosphate D-mannose + G00145 <=> Dolichyl phosphate + G00146 (R05919, EC 2.4.1.-). Catalysed by GPI mannosyltransferase 1 subunit M: 110630760; GPI mannosyltransferase 1 subunit X: 110603872.
5) (GlcN)1 (Ino(acyl)-P)1 (Man)1 <=> (GlcN)1 (Ino(acyl)-P)1 (Man)2. G00146 + Dolichyl phosphate D-mannose <=> G13128 + Dolichyl phosphate (R12350, EC 2.4.1.-). Catalysed by GPI mannosyltransferase 2: 110605003.
6) (GlcN)1 (Ino(acyl)-P)1 (Man)2 <=> (GlcN)1 (Ino(acyl)-P)1 (Man)2 (EtN)1 (P)1. G13128 + Phosphatidylethanolamine <=> G00148 + 1,2-Diacyl-sn-glycerol (R12351, EC 2.7.-.-). Catalysed by GPI ethanolamine phosphate transferase 1: 110605390.
7) (GlcN)1 (Ino(acyl)-P)1 (Man)2 (EtN)1 (P)1 <=> (GlcN)1 (Ino(acyl)-P)1 (Man)3 (EtN)1 (P)1. Dolichyl phosphate D-mannose + G00148 <=> Dolichyl phosphate + G00149 (R05922, EC 2.4.1.-). Catalysed by GPI mannosyltransferase 3: 110602685.
8) (GlcN)1 (Ino(acyl)-P)1 (Man)3 (EtN)1 (P)1 <=> (GlcN)1 (Ino(acyl)-P)1 (Man)3 (EtN)2 (P)2. Phosphatidylethanolamine + G00149 <=> 1,2-Diacyl-sn-glycerol + G13044 (R08107, EC 2.7.-.-). Catalysed by GPI ethanolamine phosphate transferase 2/3 subunit F: 110625541; GPI ethanolamine phosphate transferase 3 subunit O: 110626462.
9) (GlcN)1 (Ino(acyl)-P)1 (Man)3 (EtN)2 (P)2 <=> (GlcN)1 (Ino(acyl)-P)1 (Man)3 (EtN)3 (P)3. Phosphatidylethanolamine + G13044 <=> 1,2-Diacyl-sn-glycerol + G13152 (R12702, EC 2.7.-.-). Catalysed by GPI ethanolamine phosphate transferase 2/3 subunit F: 110625541; ethanolamine phosphate transferase 2 subunit G: 110629869.

## Methionine biosynthesis, aspartate => homoserine => methionine (module M00017, partly present)
1) L-Aspartate <=> 4-Phospho-L-aspartate. Reaction R00480 (110626838, 110606612, 110606744, 110628249), as in step 1 of module M00527.
2) 4-Phospho-L-aspartate <=> L-Aspartate 4-semialdehyde. Reaction R02291 (110600765), as in step 2 of module M00527.
3) L-Aspartate 4-semialdehyde <=> L-Homoserine. Reaction R01773 (110606612, 110606744, 110628249), as in step 3 of module M00018. Alternatively: Reaction R01775 (110606612, 110606744, 110628249), as in step 3 of module M00018.
4) L-Homoserine <=> O-Succinyl-L-homoserine. Reaction R01777. No gene is listed for this step.
5) O-Succinyl-L-homoserine <=> L-Cystathionine. O-Succinyl-L-homoserine + L-Cysteine <=> L-Cystathionine + Succinate (R03260, EC 2.5.1.48). Catalysed by cystathionine gamma-synthase: 110609102, 110630068.
6) From the product of step 3: L-Homoserine <=> O-Phospho-L-homoserine. Reaction R01771 (110621944), as in step 4 of module M00018.
7) O-Phospho-L-homoserine <=> L-Cystathionine. Reaction R13363. No gene is listed for this step.
8) L-Cystathionine <=> L-Homocysteine. L-Cystathionine + H2O <=> L-Homocysteine + Ammonia + Pyruvate (R01286, EC 4.4.1.13). Catalysed by cysteine-S-conjugate beta-lyase: 110600032, 110622596.
9) L-Homocysteine <=> L-Methionine. 5-Methyltetrahydropteroyltri-L-glutamate + L-Homocysteine <=> Tetrahydropteroyltri-L-glutamate + L-Methionine (R04405, EC 2.1.1.14). Catalysed by 5-methyltetrahydropteroyltriglutamate--homocysteine methyltransferase: 110613447, 110620791, 110622578.

## Pimeloyl-ACP biosynthesis, BioC-BioH pathway, malonyl-ACP => pimeloyl-ACP (module M00572, partly present)
1) Malonyl-[acyl-carrier protein] <=> Malonyl-[acp] methyl ester. Reaction R09543. No gene is listed for this step.
2) Malonyl-[acp] methyl ester <=> 3-Ketoglutaryl-[acp] methyl ester. Malonyl-[acp] methyl ester + Malonyl-[acyl-carrier protein] <=> 3-Ketoglutaryl-[acp] methyl ester + CO2 + Acyl-carrier protein (R10115, EC 2.3.1.179). Catalysed by 3-oxoacyl-[acyl-carrier-protein] synthase II: 110601652, 110604121, 110609842, 110611443, 110613680, 110630345.
3) 3-Ketoglutaryl-[acp] methyl ester <=> 3-Hydroxyglutaryl-[acp] methyl ester. 3-Ketoglutaryl-[acp] methyl ester + NADPH + H+ <=> 3-Hydroxyglutaryl-[acp] methyl ester + NADP+ (R10116, EC 1.1.1.100). Catalysed by 3-oxoacyl-[acyl-carrier protein] reductase: 110608053, 110621340, 110622094, 110628488.
4) 3-Hydroxyglutaryl-[acp] methyl ester <=> Enoylglutaryl-[acp] methyl ester. 3-Hydroxyglutaryl-[acp] methyl ester <=> Enoylglutaryl-[acp] methyl ester + H2O (R10117, EC 4.2.1.59). Catalysed by 3-hydroxyacyl-[acyl-carrier-protein] dehydratase: 110615569.
5) Enoylglutaryl-[acp] methyl ester <=> Glutaryl-[acp] methyl ester. Enoylglutaryl-[acp] methyl ester + NADPH + H+ <=> Glutaryl-[acp] methyl ester + NADP+ (R10118, EC 1.3.1.10). Catalysed by enoyl-[acyl-carrier protein] reductase I: 110600842, 110621720.
6) Glutaryl-[acp] methyl ester <=> 3-Ketopimeloyl-[acp] methyl ester. Glutaryl-[acp] methyl ester + Malonyl-[acyl-carrier protein] <=> 3-Ketopimeloyl-[acp] methyl ester + CO2 + Acyl-carrier protein (R10119, EC 2.3.1.179). Catalysed by 3-oxoacyl-[acyl-carrier-protein] synthase II: 110601652, 110604121, 110609842, 110611443, 110613680, 110630345.
7) 3-Ketopimeloyl-[acp] methyl ester <=> 3-Hydroxypimeloyl-[acp] methyl ester. 3-Ketopimeloyl-[acp] methyl ester + NADPH + H+ <=> 3-Hydroxypimeloyl-[acp] methyl ester + NADP+ (R10120, EC 1.1.1.100). Catalysed by 3-oxoacyl-[acyl-carrier protein] reductase: 110608053, 110621340, 110622094, 110628488.
8) 3-Hydroxypimeloyl-[acp] methyl ester <=> Enoylpimeloyl-[acp] methyl ester. 3-Hydroxypimeloyl-[acp] methyl ester <=> Enoylpimeloyl-[acp] methyl ester + H2O (R10121, EC 4.2.1.59). Catalysed by 3-hydroxyacyl-[acyl-carrier-protein] dehydratase: 110615569.
9) Enoylpimeloyl-[acp] methyl ester <=> Pimeloyl-[acyl-carrier protein] methyl ester. Enoylpimeloyl-[acp] methyl ester + NADPH + H+ <=> Pimeloyl-[acyl-carrier protein] methyl ester + NADP+ (R10122, EC 1.3.1.10). Catalysed by enoyl-[acyl-carrier protein] reductase I: 110600842, 110621720.
10) Pimeloyl-[acyl-carrier protein] methyl ester <=> Pimeloyl-[acyl-carrier protein]. Reaction R09725. No gene is listed for this step.

## Heme biosynthesis, bacteria, glutamyl-tRNA => coproporphyrin III => heme (module M00926, partly present)
1) L-Glutamyl-tRNA(Glu) <=> (S)-4-Amino-5-oxopentanoate. Reaction R04109 (110615224, 110624253), as in step 2 of module M00121.
2) (S)-4-Amino-5-oxopentanoate <=> 5-Aminolevulinate. Reaction R02272 (110617744, 110631338), as in step 3 of module M00121.
3) 5-Aminolevulinate <=> Porphobilinogen. Reaction R00036 (110606158, 110608976), as in step 4 of module M00121.
4) Porphobilinogen <=> Hydroxymethylbilane. Reaction R00084 (110627009), as in step 5 of module M00121.
5) Hydroxymethylbilane <=> Uroporphyrinogen III. Reaction R03165 (110605855, 110614517), as in step 6 of module M00121.
6) Uroporphyrinogen III <=> Coproporphyrinogen III. Reaction R03197 (110611944, 110619094, 110625180), as in step 7 of module M00121.
7) Coproporphyrinogen III <=> Coproporphyrin III. Coproporphyrinogen III + 3 Oxygen <=> Coproporphyrin III + 3 Hydrogen peroxide (R04178, EC 1.3.3.15). Catalysed by protoporphyrinogen/coproporphyrinogen III oxidase: 110602180, 110615795.
8) Coproporphyrin III <=> Fe-coproporphyrin III. Fe-coproporphyrin III + 2 H+ <=> Coproporphyrin III + Fe2+ (R11329, EC 4.99.1.9). Catalysed by protoporphyrin/coproporphyrin ferrochelatase: 110611834, 110629971.
9) Fe-coproporphyrin III <=> Heme. Reaction R11522. No gene is listed for this step.

## KDO2-lipid A biosynthesis, Raetz pathway, LpxL-LpxM type (module M00060, partly present)
1) UDP-N-acetyl-alpha-D-glucosamine <=> UDP-3-O-(3-hydroxytetradecanoyl)-N-acetylglucosamine. (3R)-3-Hydroxytetradecanoyl-[acyl-carrier protein] + UDP-N-acetyl-alpha-D-glucosamine <=> Acyl-carrier protein + UDP-3-O-(3-hydroxytetradecanoyl)-N-acetylglucosamine (R04567, EC 2.3.1.129). Catalysed by UDP-N-acetylglucosamine acyltransferase: 110610703.
2) UDP-3-O-(3-hydroxytetradecanoyl)-N-acetylglucosamine <=> UDP-3-O-(3-hydroxytetradecanoyl)-D-glucosamine. UDP-3-O-(3-hydroxytetradecanoyl)-N-acetylglucosamine + H2O <=> UDP-3-O-(3-hydroxytetradecanoyl)-D-glucosamine + Acetate (R04587, EC 3.5.1.108). Catalysed by UDP-3-O-[3-hydroxymyristoyl] N-acetylglucosamine deacetylase: 110600969.
3) UDP-3-O-(3-hydroxytetradecanoyl)-D-glucosamine <=> UDP-2,3-bis(3-hydroxytetradecanoyl)glucosamine. UDP-3-O-(3-hydroxytetradecanoyl)-D-glucosamine + (3R)-3-Hydroxytetradecanoyl-[acyl-carrier protein] <=> UDP-2,3-bis(3-hydroxytetradecanoyl)glucosamine + Acyl-carrier protein (R04550, EC 2.3.1.191). Catalysed by UDP-3-O-[3-hydroxymyristoyl] glucosamine N-acyltransferase: 110630881.
4) UDP-2,3-bis(3-hydroxytetradecanoyl)glucosamine <=> Lipid X. Reaction R04549. No gene is listed for this step.
5) UDP-2,3-bis(3-hydroxytetradecanoyl)glucosamine + Lipid X <=> Lipid A disaccharide. UDP-2,3-bis(3-hydroxytetradecanoyl)glucosamine + Lipid X <=> UDP + Lipid A disaccharide (R04606, EC 2.4.1.182). Catalysed by lipid-A-disaccharide synthase: 110600223.
6) Lipid A disaccharide <=> 2,3,2'3'-Tetrakis(3-hydroxytetradecanoyl)-D-glucosaminyl-1,6-beta-D-glucosamine 1,4'-bisphosphate. ATP + Lipid A disaccharide <=> ADP + 2,3,2'3'-Tetrakis(3-hydroxytetradecanoyl)-D-glucosaminyl-1,6-beta-D-glucosamine 1,4'-bisphosphate (R04657, EC 2.7.1.130). Catalysed by tetraacyldisaccharide 4'-kinase: 110602679.
